Gut microbiome atlas model msp_0674: Valine, leucine and isoleucine degradation
Organism: [Eubacterium] sp. 2789STDY5834909 (metagenomic species pangenome msp_0674)
7 reactions.
The model file names no subsystems; reactions are grouped by the subsystem or pathway that their identifiers have in BiGG, VMH, KEGG or MetaCyc, so a group may be only a fragment of its pathway.

- 2-Oxoglutarate + L-Leucine <-> L-Glutamate + 4MOP in the cytosol. L-Leucine:2-oxoglutarate aminotransferase (EC 2.6.1.42, 2.6.1.6, 2.6.1.67), no gene assigned.
- 2-Oxoglutarate + L-Valine <-> L-Glutamate + 3-Methyl-2-oxobutanoate in the cytosol. L-Valine:2-oxoglutarate aminotransferase (EC 2.6.1.42, 2.6.1.6), no gene assigned.
- 2-Oxoglutarate + L-Isoleucine <-> L-Glutamate + 3MOP in the cytosol. L-Isoleucine:2-oxoglutarate aminotransferase (EC 2.6.1.42), no gene assigned.
- 2-Oxoglutarate + L-3-Amino-isobutyrate <-> L-Glutamate + 3-Oxo-2-methylpropanoate in the cytosol. L-3-Amino-isobutanoate:2-oxoglutarate aminotransferase (EC 2.6.1.22), no gene assigned.
- H2O + NAD + 3-Oxo-2-methylpropanoate -> NADH + 2 H+ + Methylmalonate in the cytosol. (S)-Methylmalonate semialdehyde:NAD+ oxidoreductase (EC 1.2.1.3), no gene assigned.
- ATP + Propionyl-CoA + H2CO3 -> ADP + Phosphate + H+ + D-methylmalonyl-CoA in the cytosol. Propanoyl-CoA:carbon-dioxide ligase (ADP-forming) (EC 6.4.1.3), no gene assigned.
- ATP + H2CO3 + Dimethylacryloyl-CoA <-> ADP + Phosphate + H+ + 3-Methylglutaconyl-CoA in the cytosol. 3-Methylcrotonoyl-CoA:carbon-dioxide ligase (ADP-forming) (EC 6.4.1.4), no gene assigned.